A KEGG organism pathway
Organism: Stakelama saccharophila (Prokaryotes > Bacteria > Alphaproteobacteria > Stakelama)
Genes are placed on KEGG's reference pathway by orthology. The organism may not use every step.
Only part of this genome's gene assignments is listed here.

Reaction sequence 1 (genes listed for only part of it)
1. Pyruvate => (S)-2-Acetolactate. (S)-2-Acetolactate + CO2 <=> 2 Pyruvate (R00226, EC 2.2.1.6). Catalysed by acetolactate synthase I/III small subunit: ilvN (RPR59_09190).
2. (S)-2-Acetolactate <=> 3-Hydroxy-3-methyl-2-oxobutanoic acid (R05071, EC 1.1.1.86). Catalysed by ketol-acid reductoisomerase: ilvC (RPR59_09195).
3. 3-Hydroxy-3-methyl-2-oxobutanoic acid => (R)-2,3-Dihydroxy-3-methylbutanoate. (R)-2,3-Dihydroxy-3-methylbutanoate + NADP+ <=> 3-Hydroxy-3-methyl-2-oxobutanoic acid + NADPH + H+ (R04440, EC 1.1.1.86). Catalysed by ketol-acid reductoisomerase: ilvC.
* Alternative to steps 2-3: (S)-2-Acetolactate => (R)-2,3-Dihydroxy-3-methylbutanoate. (R)-2,3-Dihydroxy-3-methylbutanoate + NADP+ <=> (S)-2-Acetolactate + NADPH + H+ (R04439, EC 1.1.1.86). Catalysed by ketol-acid reductoisomerase: ilvC.
4. (R)-2,3-Dihydroxy-3-methylbutanoate => 3-Methyl-2-oxobutanoic acid. (R)-2,3-Dihydroxy-3-methylbutanoate <=> 3-Methyl-2-oxobutanoic acid + H2O (R04441, EC 4.2.1.9). Catalysed by dihydroxy-acid dehydratase: ilvD (RPR59_08275).
5. 3-Methyl-2-oxobutanoic acid <=> L-Valine. Reaction R01214.
6. New starting compound: 2-Oxobutanoate => (S)-2-Aceto-2-hydroxybutanoate. Pyruvate + 2-Oxobutanoate <=> (S)-2-Aceto-2-hydroxybutanoate + CO2 (R08648, EC 2.2.1.6). Catalysed by acetolactate synthase I/III small subunit: ilvN.
7. (S)-2-Aceto-2-hydroxybutanoate <=> (R)-3-Hydroxy-3-methyl-2-oxopentanoate (R05069, EC 1.1.1.86). Catalysed by ketol-acid reductoisomerase: ilvC.
8. (R)-3-Hydroxy-3-methyl-2-oxopentanoate => (R)-2,3-Dihydroxy-3-methylpentanoate. (R)-2,3-Dihydroxy-3-methylpentanoate + NADP+ <=> (R)-3-Hydroxy-3-methyl-2-oxopentanoate + NADPH + H+ (R05068, EC 1.1.1.86). Catalysed by ketol-acid reductoisomerase: ilvC.
9. (R)-2,3-Dihydroxy-3-methylpentanoate => (S)-3-Methyl-2-oxopentanoic acid. (R)-2,3-Dihydroxy-3-methylpentanoate <=> (S)-3-Methyl-2-oxopentanoic acid + H2O (R05070, EC 4.2.1.9). Catalysed by dihydroxy-acid dehydratase: ilvD.
10. (S)-3-Methyl-2-oxopentanoic acid <=> L-Isoleucine. Reaction R02199.

Reaction sequence 2 (genes listed for only part of it)
1. L-Glutamate => N-Acetyl-L-glutamate. Acetyl-CoA + L-Glutamate <=> CoA + N-Acetyl-L-glutamate (R00259, EC 2.3.1.1). Catalysed by glutamate N-acetyltransferase / amino-acid N-acetyltransferase: argJ (RPR59_09650).
2. N-Acetyl-L-glutamate => N-Acetyl-L-glutamate 5-phosphate. ATP + N-Acetyl-L-glutamate <=> ADP + N-Acetyl-L-glutamate 5-phosphate (R02649, EC 2.7.2.8). Catalysed by acetylglutamate kinase: argB (RPR59_03625).
3. N-Acetyl-L-glutamate 5-phosphate => N-Acetyl-L-glutamate 5-semialdehyde. N-Acetyl-L-glutamate 5-semialdehyde + Orthophosphate + NADP+ <=> N-Acetyl-L-glutamate 5-phosphate + NADPH + H+ (R03443, EC 1.2.1.38). Catalysed by N-acetyl-gamma-glutamyl-phosphate reductase: argC (RPR59_08165).
4. N-Acetyl-L-glutamate 5-semialdehyde => N-Acetylornithine. Reaction R02283.
5. N-Acetylornithine => L-Ornithine. N-Acetylornithine + L-Glutamate <=> L-Ornithine + N-Acetyl-L-glutamate (R02282, EC 2.3.1.35). Catalysed by glutamate N-acetyltransferase / amino-acid N-acetyltransferase: argJ.

Reaction sequence 3 (genes listed for only part of it)
1. Oxaloacetate + Acetyl-CoA => Citrate. Citrate + CoA <=> Acetyl-CoA + H2O + Oxaloacetate (R00351, EC 2.3.3.1). Catalysed by citrate synthase: RPR59_08915.
2. Citrate => Isocitrate. Citrate <=> cis-Aconitate + H2O (R01325, EC 4.2.1.3). Catalysed by aconitate hydratase A / 2-methylisocitrate dehydratase: acnA (RPR59_03365). Then: Isocitrate <=> cis-Aconitate + H2O (R01900, EC 4.2.1.3). Catalysed by aconitate hydratase A / 2-methylisocitrate dehydratase: acnA. Alternatively: Citrate <=> Isocitrate (R01324, EC 4.2.1.3). Catalysed by aconitate hydratase A / 2-methylisocitrate dehydratase: acnA.
3. Isocitrate => 2-Oxoglutarate. Reaction R01899 then R00268 or R00267 or R00709.

Reaction sequence 4
1. 3-Methyl-2-oxobutanoic acid + Acetyl-CoA => alpha-Isopropylmalate. alpha-Isopropylmalate + CoA <=> Acetyl-CoA + 3-Methyl-2-oxobutanoic acid + H2O (R01213, EC 2.3.3.13). Catalysed by 2-isopropylmalate synthase: leuA (RPR59_09210).
2. alpha-Isopropylmalate => (2R,3S)-3-Isopropylmalate. alpha-Isopropylmalate <=> 2-Isopropylmaleate + H2O (R03968, EC 4.2.1.33). Catalysed by 3-isopropylmalate/(R)-2-methylmalate dehydratase large subunit: leuC (RPR59_11565); 3-isopropylmalate/(R)-2-methylmalate dehydratase small subunit: leuD (RPR59_11560). Then: (2R,3S)-3-Isopropylmalate <=> 2-Isopropylmaleate + H2O (R04001, EC 4.2.1.33). Catalysed by 3-isopropylmalate/(R)-2-methylmalate dehydratase large subunit: leuC; 3-isopropylmalate/(R)-2-methylmalate dehydratase small subunit: leuD.
3. (2R,3S)-3-Isopropylmalate => 4-Methyl-2-oxopentanoate. (2R,3S)-3-Isopropylmalate + NAD+ <=> (2S)-2-Isopropyl-3-oxosuccinate + NADH + H+ (R04426, EC 1.1.1.85). Catalysed by 3-isopropylmalate dehydrogenase: leuB (RPR59_05285). Then: 4-Methyl-2-oxopentanoate + CO2 <=> (2S)-2-Isopropyl-3-oxosuccinate (R01652). Non-enzymatic.

Reaction sequence 5 (genes listed for only part of it)
1. Pyruvate => (R)-2-Methylmalate. Reaction R07399.
2. (R)-2-Methylmalate => 2-Methylmaleate. (R)-2-Methylmalate <=> 2-Methylmaleate + H2O (R03896, EC 4.2.1.35). Catalysed by 3-isopropylmalate/(R)-2-methylmalate dehydratase large subunit: leuC; 3-isopropylmalate/(R)-2-methylmalate dehydratase small subunit: leuD.
3. 2-Methylmaleate => D-erythro-3-Methylmalate. 2-Methylmaleate + H2O <=> D-erythro-3-Methylmalate (R03898, EC 4.2.1.35). Catalysed by 3-isopropylmalate/(R)-2-methylmalate dehydratase large subunit: leuC; 3-isopropylmalate/(R)-2-methylmalate dehydratase small subunit: leuD.
4. D-erythro-3-Methylmalate => 2-Oxobutanoate. 2-Oxobutanoate + CO2 + NADH + H+ <=> D-erythro-3-Methylmalate + NAD+ (R00994, EC 1.1.1.85). Catalysed by 3-isopropylmalate dehydrogenase: leuB.

Further reactions
* 4-Phospho-L-aspartate => L-Aspartate 4-semialdehyde. L-Aspartate 4-semialdehyde + Orthophosphate + NADP+ <=> 4-Phospho-L-aspartate + NADPH + H+ (R02291, EC 1.2.1.11). Catalysed by aspartate-semialdehyde dehydrogenase: RPR59_09725.
* 2-Oxoglutarate => Succinyl-CoA. 2-Oxoglutarate + CoA + NAD+ <=> Succinyl-CoA + CO2 + NADH + H+ (R08549, EC 1.2.1.105). Catalysed by dihydrolipoyl dehydrogenase: lpdA (RPR59_03990), lpdA (RPR59_06280); 2-oxoglutarate dehydrogenase E2 component (dihydrolipoamide succinyltransferase): odhB (RPR59_03995).
* 2-Oxoadipate => Glutaryl-CoA. 2-Oxoadipate + CoA + NAD+ <=> Glutaryl-CoA + CO2 + NADH + H+ (R01933, EC 1.2.1.-). Catalysed by dihydrolipoyl dehydrogenase: lpdA; 2-oxoglutarate dehydrogenase E2 component (dihydrolipoamide succinyltransferase): odhB.
* Pyruvate => Acetyl-CoA. Pyruvate + CoA + NAD+ <=> Acetyl-CoA + CO2 + NADH + H+ (R00209, EC 1.2.1.104). Catalysed by pyruvate dehydrogenase E1 component subunit alpha: pdhA (RPR59_07325); pyruvate dehydrogenase E1 component subunit beta: RPR59_07330; dihydrolipoyl dehydrogenase: lpdA; pyruvate dehydrogenase E2 component (dihydrolipoyllysine-residue acetyltransferase): RPR59_06260.
* 3-Methyl-2-oxobutanoic acid => 2-Methylpropanoyl-CoA. 3-Methyl-2-oxobutanoic acid + CoA + NAD+ <=> 2-Methylpropanoyl-CoA + CO2 + NADH + H+ (R01210, EC 1.2.1.25). Catalysed by dihydrolipoyl dehydrogenase: lpdA.
* (S)-3-Methyl-2-oxopentanoic acid => (S)-2-Methylbutanoyl-CoA. (S)-3-Methyl-2-oxopentanoic acid + CoA + NAD+ <=> (S)-2-Methylbutanoyl-CoA + CO2 + NADH + H+ (R03171, EC 1.2.1.25). Catalysed by dihydrolipoyl dehydrogenase: lpdA.
* alpha-Isopropylmalate => (2R,3S)-3-Isopropylmalate. (2R,3S)-3-Isopropylmalate <=> alpha-Isopropylmalate (R10170, EC 4.2.1.33). Catalysed by 3-isopropylmalate/(R)-2-methylmalate dehydratase large subunit: leuC; 3-isopropylmalate/(R)-2-methylmalate dehydratase small subunit: leuD.
* (2R,3S)-3-Isopropylmalate => 4-Methyl-2-oxopentanoate. (2R,3S)-3-Isopropylmalate + NAD+ <=> 4-Methyl-2-oxopentanoate + CO2 + NADH + H+ (R10052, EC 1.1.1.85). Catalysed by 3-isopropylmalate dehydrogenase: leuB.
* 4-Methyl-2-oxopentanoate => 3-Methylbutanoyl-CoA. 4-Methyl-2-oxopentanoate + CoA + NAD+ <=> 3-Methylbutanoyl-CoA + CO2 + NADH + H+ (R01651, EC 1.2.1.25). Catalysed by dihydrolipoyl dehydrogenase: lpdA.
* 2-(2'-Methylthio)ethylmalic acid <=> 3-(2'-Methylthio)ethylmalic acid (R08620, EC 4.2.1.170). Catalysed by 3-isopropylmalate/(R)-2-methylmalate dehydratase large subunit: leuC.
* 2-(3'-Methylthio)propylmalic acid <=> 3-(3'-Methylthio)propylmalic acid (R08624, EC 4.2.1.170). Catalysed by 3-isopropylmalate/(R)-2-methylmalate dehydratase large subunit: leuC.
* 2-(4'-Methylthio)butylmalic acid <=> 3-(4'-Methylthio)butylmalic acid (R08628, EC 4.2.1.170). Catalysed by 3-isopropylmalate/(R)-2-methylmalate dehydratase large subunit: leuC.
* 2-(5'-Methylthio)pentylmalic acid <=> 3-(5'-Methylthio)pentylmalic acid (R08634, EC 4.2.1.170). Catalysed by 3-isopropylmalate/(R)-2-methylmalate dehydratase large subunit: leuC.
* 2-(6'-Methylthio)hexylmalic acid <=> 3-(6'-Methylthio)hexylmalic acid (R08641, EC 4.2.1.170). Catalysed by 3-isopropylmalate/(R)-2-methylmalate dehydratase large subunit: leuC.
* 2-(7'-Methylthio)heptylmalic acid <=> 3-(7'-Methylthio)heptylmalic acid (R08645, EC 4.2.1.170). Catalysed by 3-isopropylmalate/(R)-2-methylmalate dehydratase large subunit: leuC.

Name of this pathway: 2-Oxocarboxylic acid metabolism - Stakelama saccharophila
KEGG pathway ssaa01210
Class: Pathway map

Modules complete in this genome
* Valine/isoleucine biosynthesis, pyruvate => valine / 2-oxobutanoate => isoleucine (M00019)
* Ornithine biosynthesis, glutamate => ornithine (M00028)
* Citrate cycle, first carbon oxidation, oxaloacetate => 2-oxoglutarate (M00010)
* Citrate cycle, second carbon oxidation, 2-oxoglutarate => oxaloacetate (M00011)
* Leucine biosynthesis, 2-oxoisovalerate => 2-oxoisocaproate (M00432)
* Pyruvate oxidation, pyruvate => acetyl-CoA (M00307)
